One subsystem of iYL1228 strain model KP9724, a genome-scale metabolic model of Klebsiella pneumoniae strain KP9724: 8 reactions and 13 genes.

- Benzoate + H+ + NADH + O2 -> Cis-1,2-Dihydroxycyclohexa-3,5-diene-1-carboxylate + NAD+ in the cytosol. Benzoate 1,2-dioxygenase (EC 1.14.12.10), encoded by KPN_01870 and KPN_01872 and KPN_01871.
- Cis-1,2-Dihydroxycyclohexa-3,5-diene-1-carboxylate + NAD+ -> Catechol + CO2 + NADH in the cytosol. 1,2-dihydrodihydroxybenzoate dehydrogenase (EC 1.3.1.25), encoded by KPN_01869.
- Catechol + O2 -> Cis,cis-Muconate + 2 H+ in the cytosol. Catechol 1,2-dioxygenase; (EC 1.13.11.1), encoded by KPN_01873.
- Cis,cis-Muconate + H+ <-> Mucolactone in the cytosol. Muconate cycloisomerase (EC 5.5.1.1), encoded by KPN_01875.
- Mucolactone <-> 5-Oxo-4,5-dihydrofuran-2-acetate in the cytosol. Mucolactone isomerase (EC 5.3.3.4), encoded by KPN_01874.
- 5-Oxo-4,5-dihydrofuran-2-acetate + H2O -> 3-Oxoadipate + H+ in the cytosol. 3-oxoadipate enol-lactone hydrolase (EC 3.1.1.24), encoded by KPN_01542.
- 3-Oxoadipate + Succinyl-CoA -> 3-Oxoadipyl-CoA + Succinate in the cytosol. 3-oxoadipate CoA-transferase (EC 2.8.3.6), encoded by KPN_01538 and KPN_01539.
- CoA + 3-Oxoadipyl-CoA -> Acetyl-CoA + Succinyl-CoA in the cytosol. 3-oxoadipyl-CoA thiolase (EC 2.3.1.16, 2.3.1.174), encoded by yqeF [KPN_03268] or KPN_01540 or KPN_02055.

Subsystem: Benzoate degradation